Pathway: Biosynthesis of secondary metabolites - Pseudonocardia sp. HH130630-07 (part 2 of 3)
KEGG pathway phh01110
Organism: Pseudonocardia sp. HH130630-07 (Prokaryotes > Bacteria > Actinomycetota > Pseudonocardia)
The steps and any description are KEGG's general ones. This genome's genes are matched to them by orthology.
Only part of this genome's gene assignments is listed here.

[Ornithine-ammonia cycle (module M00978, partly present)]
Step 2: L-Glutamine <=> Carbamoyl phosphate. 2 ATP + L-Glutamine + HCO3- + H2O <=> 2 ADP + Orthophosphate + L-Glutamate + Carbamoyl phosphate (R00575, EC 6.3.5.5). Catalysed by carbamoyl-phosphate synthase large subunit: carB (AFB00_28305).
Step 3: Carbamoyl phosphate <=> L-Citrulline. Carbamoyl phosphate + L-Ornithine <=> Orthophosphate + L-Citrulline (R01398, EC 2.1.3.3). Catalysed by ornithine carbamoyltransferase: AFB00_23795.
Step 4: L-Citrulline <=> N-(L-Arginino)succinate. ATP + L-Citrulline + L-Aspartate <=> AMP + Diphosphate + N-(L-Arginino)succinate (R01954, EC 6.3.4.5). Catalysed by argininosuccinate synthase: AFB00_15395.
Step 5: N-(L-Arginino)succinate <=> L-Arginine. N-(L-Arginino)succinate <=> Fumarate + L-Arginine (R01086, EC 4.3.2.1). Catalysed by argininosuccinate lyase: AFB00_20865, AFB00_23805, AFB00_27430.
Step 6: L-Arginine <=> CO2 + Ammonia. L-Arginine + 2 H2O <=> L-Ornithine + CO2 + 2 Ammonia (R13308, EC 3.5.3.27). Catalysed by arginine dihydrolase: AFB00_14255.

[Glyoxylate cycle (module M00012, partly present)]
Step 1: Acetyl-CoA + Oxaloacetate <=> Citrate. Citrate + CoA <=> Acetyl-CoA + H2O + Oxaloacetate (R00351, EC 2.3.3.1). Catalysed by citrate synthase: AFB00_07975, AFB00_18460, AFB00_18465.
Step 2: Citrate <=> cis-Aconitate. Citrate <=> cis-Aconitate + H2O (R01325, EC 4.2.1.3). Catalysed by aconitate hydratase: acnA (AFB00_25265).
Step 3: cis-Aconitate <=> Isocitrate. Isocitrate <=> cis-Aconitate + H2O (R01900, EC 4.2.1.3). Catalysed by aconitate hydratase: acnA.
Step 4: Isocitrate <=> Glyoxylate. Reaction R00479.
Step 5: Acetyl-CoA + Glyoxylate <=> (S)-Malate. (S)-Malate + CoA <=> Acetyl-CoA + H2O + Glyoxylate (R00472, EC 2.3.3.9). Catalysed by malate synthase: AFB00_19815.
Step 6: (S)-Malate <=> Oxaloacetate. (S)-Malate + NAD+ <=> Oxaloacetate + NADH + H+ (R00342, EC 1.1.1.37). Catalysed by malate dehydrogenase: AFB00_00355.

[Trehalose biosynthesis, D-glucose-1P => trehalose (module M00565, partly present)]
Step 1: D-Glucose 1-phosphate <=> ADP-glucose. ATP + D-Glucose 1-phosphate <=> Diphosphate + ADP-glucose (R00948, EC 2.7.7.27). Catalysed by glucose-1-phosphate adenylyltransferase: AFB00_06240.
Step 2: ADP-glucose <=> Amylose. Reaction R02421.
Step 3: Amylose <=> Starch (R02110, EC 2.4.1.18). Catalysed by 1,4-alpha-glucan branching enzyme: AFB00_04410.
Step 4: Starch <=> Maltodextrin. Starch + n H2O <=> (n+1) Maltodextrin (R11261, EC 3.2.1.68). Catalysed by isoamylase: AFB00_00340, AFB00_04470.
Step 5: Maltodextrin <=> 1-alpha-D-[(1->4)-alpha-D-Glucosyl](n-1)-alpha-D-glucopyranoside (R01824, EC 5.4.99.15). Catalysed by (1->4)-alpha-D-glucan 1-alpha-D-glucosylmutase: AFB00_00345.
Step 6: 1-alpha-D-[(1->4)-alpha-D-Glucosyl](n-1)-alpha-D-glucopyranoside <=> alpha,alpha-Trehalose. 1-alpha-D-[(1->4)-alpha-D-Glucosyl](n-1)-alpha-D-glucopyranoside + H2O <=> alpha,alpha-Trehalose + Maltodextrin (R11256, EC 3.2.1.141). Catalysed by maltooligosyltrehalose trehalohydrolase: AFB00_00350.

[Phenylalanine biosynthesis, chorismate => phenylpyruvate => phenylalanine (module M00024, partly present)]
Step 1: Chorismate <=> Prephenate (R01715, EC 5.4.99.5). Catalysed by chorismate mutase: AFB00_15540, AFB00_17845; chorismate mutase: AFB00_23930.
Step 2: Prephenate <=> Phenylpyruvate. Prephenate <=> Phenylpyruvate + H2O + CO2 (R01373, EC 4.2.1.51, 4.2.1.91). Catalysed by cyclohexadienyl dehydratase: AFB00_25825; prephenate dehydratase: AFB00_10670.
Step 3: Phenylpyruvate <=> L-Phenylalanine. L-Phenylalanine + 2-Oxoglutarate <=> Phenylpyruvate + L-Glutamate (R00694, EC 2.6.1.9). Catalysed by histidinol-phosphate aminotransferase: AFB00_00540, AFB00_04170, AFB00_10055, AFB00_22815.

[dTDP-L-olivose biosynthesis (module M00801, partly present)]
Step 1: dTDP-4-oxo-6-deoxy-D-glucose <=> dTDP-3,4-dioxo-2,6-dideoxy-D-glucose. dTDP-4-oxo-6-deoxy-D-glucose <=> dTDP-3,4-dioxo-2,6-dideoxy-D-glucose + H2O (R05518, EC 4.2.1.159). Catalysed by dTDP-4-dehydro-6-deoxy-alpha-D-glucopyranose 2,3-dehydratase: selSVII (AFB00_29740).
Step 2: dTDP-3,4-dioxo-2,6-dideoxy-D-glucose <=> dTDP-4-oxo-2,6-dideoxy-D-glucose. dTDP-3,4-dioxo-2,6-dideoxy-D-glucose + NADPH + H+ <=> dTDP-4-oxo-2,6-dideoxy-D-glucose + NADP+ (R05526, EC 1.1.1.384). Catalysed by dTDP-3,4-didehydro-2,6-dideoxy-alpha-D-glucose 3-reductase: selSVI (AFB00_29745).
Step 3: dTDP-4-oxo-2,6-dideoxy-D-glucose <=> dTDP-4-oxo-2,6-dideoxy-L-mannose. Reaction R08597.
Step 4: dTDP-4-oxo-2,6-dideoxy-L-mannose <=> dTDP-L-olivose. Reaction R06434.

[Zeaxanthin biosynthesis, lycopene => beta-carotene => zeaxanthin (module M01045, partly present)]
Step 1: Lycopene <=> gamma-Carotene (R05341, EC 5.5.1.19). Catalysed by lycopene beta-cyclase: AFB00_25120.
Step 2: gamma-Carotene <=> beta-Carotene (R03824, EC 5.5.1.19). Catalysed by lycopene beta-cyclase: AFB00_25120.
Step 3: beta-Carotene <=> beta-Cryptoxanthin. Reaction R07558.
Step 4: beta-Cryptoxanthin <=> Zeaxanthin. Reaction R07559.

[Further reactions]
  Malonyl-CoA <=> 3,5,7,9,11,13,15-Heptaoxo-hexadecanoyl-[acp]. 8 Malonyl-CoA + Acyl-carrier protein <=> 3,5,7,9,11,13,15-Heptaoxo-hexadecanoyl-[acp] + 8 CO2 + 8 CoA (R09258, EC 2.3.1.-). Catalysed by minimal PKS ketosynthase (KS/KS alpha): AFB00_31125; minimal PKS chain-length factor (CLF/KS beta): AFB00_31130; minimal PKS acyl carrier protein: AFB00_31135.
  3,5,7,9,11,13,15-Heptaoxo-hexadecanoyl-[acp] <=> 7,9,12-Octaketide intermediate 1 (R09259). Catalysed by minimal PKS ketosynthase (KS/KS alpha): AFB00_31125; minimal PKS chain-length factor (CLF/KS beta): AFB00_31130; minimal PKS acyl carrier protein: AFB00_31135.
  Malonamoyl-[acyl-carrier protein] + Malonyl-CoA <=> 18-Carbamoyl-3,5,7,9,11,13,15,17-octaoxooctadecanoyl-[acp]. Malonamoyl-[acyl-carrier protein] + 8 Malonyl-CoA <=> 18-Carbamoyl-3,5,7,9,11,13,15,17-octaoxooctadecanoyl-[acp] + 8 CO2 + 8 CoA (R11516, EC 2.3.1.260). Catalysed by minimal PKS ketosynthase (KS/KS alpha): AFB00_31125; minimal PKS chain-length factor (CLF/KS beta): AFB00_31130; minimal PKS acyl carrier protein: AFB00_31135.
  Malonyl-CoA <=> 3,5,7,9,11,13,15,17,19-Nonaoxo-eicosanoyl-[acp]. 10 Malonyl-CoA + Acyl-carrier protein <=> 3,5,7,9,11,13,15,17,19-Nonaoxo-eicosanoyl-[acp] + 10 CO2 + 10 CoA (R06643, EC 2.3.1.235, 2.3.1.-). Catalysed by minimal PKS ketosynthase (KS/KS alpha): AFB00_31125; minimal PKS chain-length factor (CLF/KS beta): AFB00_31130; minimal PKS acyl carrier protein: AFB00_31135.
  OPC8-CoA <=> trans-2-Enoyl-OPC8-CoA. OPC8-CoA + FAD <=> trans-2-Enoyl-OPC8-CoA + FADH2 (R07888, EC 1.3.3.6). Catalysed by acyl-CoA oxidase: AFB00_12665.
  OPC6-CoA <=> trans-2-Enoyl-OPC6-CoA. OPC6-CoA + FAD <=> trans-2-Enoyl-OPC6-CoA + FADH2 (R07892, EC 1.3.3.6). Catalysed by acyl-CoA oxidase: AFB00_12665.
  OPC4-CoA <=> trans-2-Enoyl-OPC4-CoA. OPC4-CoA + FAD <=> trans-2-Enoyl-OPC4-CoA + FADH2 (R07896, EC 1.3.3.6). Catalysed by acyl-CoA oxidase: AFB00_12665.
  Acetyl-CoA <=> Acetoacetyl-CoA. 2 Acetyl-CoA <=> CoA + Acetoacetyl-CoA (R00238, EC 2.3.1.9). Catalysed by acetyl-CoA C-acetyltransferase: AFB00_04585, AFB00_06750, AFB00_07850, AFB00_10530, AFB00_12675, AFB00_12925, AFB00_31100.
  2-Amino-2-deoxyisochorismate <=> (5S,6S)-6-Amino-5-hydroxycyclohexa-1,3-diene-1-carboxylate. 2-Amino-2-deoxyisochorismate + H2O <=> (5S,6S)-6-Amino-5-hydroxycyclohexa-1,3-diene-1-carboxylate + Pyruvate (R11463, EC 3.3.2.15). Catalysed by trans-2,3-dihydro-3-hydroxyanthranilic acid synthase: AFB00_28930.
  (5S,6S)-6-Amino-5-hydroxycyclohexa-1,3-diene-1-carboxylate <=> (1R,6S)-6-Amino-5-oxocyclohex-2-ene-1-carboxylate (R09707, EC 5.3.3.17). Catalysed by trans-2,3-dihydro-3-hydroxyanthranilate isomerase: AFB00_06150.
  (1R,6S)-6-Amino-5-oxocyclohex-2-ene-1-carboxylate <=> (1R,5aS,6R)-4a-Hydroxy-1,4,4a,5,5a,6,9,10a-octahydrophenazine-1,6-dicarboxylate. 2 (1R,6S)-6-Amino-5-oxocyclohex-2-ene-1-carboxylate <=> (1R,5aS,6R)-4a-Hydroxy-1,4,4a,5,5a,6,9,10a-octahydrophenazine-1,6-dicarboxylate + H2O (R11568). Catalysed by phenazine biosynthesis protein: AFB00_28940.
  (1R,5aS,6R)-4a-Hydroxy-1,4,4a,5,5a,6,9,10a-octahydrophenazine-1,6-dicarboxylate <=> (1R,6R)-1,4,5,5a,6,9-Hexahydrophenazine-1,6-dicarboxylate. (1R,5aS,6R)-4a-Hydroxy-1,4,4a,5,5a,6,9,10a-octahydrophenazine-1,6-dicarboxylate <=> (1R,6R)-1,4,5,5a,6,9-Hexahydrophenazine-1,6-dicarboxylate + H2O (R11569). Catalysed by phenazine biosynthesis protein: AFB00_28940.
  2-Methoxy-6-all-trans-polyprenyl-1,4-benzoquinol <=> 5-Methoxy-2-methyl-3-(all-trans-polyprenyl)benzene-1,4-diol. S-Adenosyl-L-methionine + 2-Methoxy-6-all-trans-polyprenyl-1,4-benzoquinol <=> S-Adenosyl-L-homocysteine + 5-Methoxy-2-methyl-3-(all-trans-polyprenyl)benzene-1,4-diol (R09737, EC 2.1.1.201). Catalysed by demethylmenaquinone methyltransferase / 2-methoxy-6-polyprenyl-1,4-benzoquinol methylase: AFB00_14560.
  D-Fructose 6-phosphate <=> D-Mannose 6-phosphate. D-Mannose 6-phosphate <=> D-Fructose 6-phosphate (R00772, EC 5.3.1.8). Catalysed by mannose-6-phosphate isomerase: AFB00_16215.
  D-Mannose 6-phosphate <=> D-Mannose 1-phosphate (R01818, EC 5.4.2.8). Catalysed by phosphomannomutase: AFB00_15815, manB (AFB00_16200).
  D-Mannose 1-phosphate <=> GDP-mannose. GTP + D-Mannose 1-phosphate <=> Diphosphate + GDP-mannose (R00885, EC 2.7.7.13). Catalysed by mannose-1-phosphate guanylyltransferase: AFB00_16155.
  Anthraniloyl-CoA <=> 2-Methylquinolin-4-ol. Anthraniloyl-CoA + 2 Malonyl-CoA <=> 2-Methylquinolin-4-ol + 3 CO2 + 3 CoA (R12049, EC 2.3.1.-). Catalysed by acyl carrier protein: AFB00_21680.
  Indoleglycerol phosphate <=> Indole. Indoleglycerol phosphate <=> Indole + D-Glyceraldehyde 3-phosphate (R02340, EC 4.2.1.20). Catalysed by tryptophan synthase alpha chain: AFB00_09775; tryptophan synthase beta chain: AFB00_09780.
  L-Methionine <=> S-Adenosyl-L-methionine. Orthophosphate + Diphosphate + S-Adenosyl-L-methionine <=> ATP + L-Methionine + H2O (R00177, EC 2.5.1.6). Catalysed by S-adenosylmethionine synthetase: AFB00_28270.
  L-4-Hydroxyphenylglycine + L-Arginine + L-Serine <=> Nocardicin G. 5 ATP + 3 L-4-Hydroxyphenylglycine + L-Arginine + L-Serine + H2O <=> 5 AMP + 5 Diphosphate + Nocardicin G + L-4-Hydroxyphenylglycyl-L-arginine (R10880). Catalysed by MbtH protein: AFB00_29600.
  O-Phospho-L-serine <=> N-[(2S)-2-Amino-2-carboxyethyl]-L-glutamate. O-Phospho-L-serine + L-Glutamate <=> N-[(2S)-2-Amino-2-carboxyethyl]-L-glutamate + Orthophosphate (R11705, EC 2.5.1.140). Catalysed by N-(2-amino-2-carboxyethyl)-L-glutamate synthase: AFB00_27020.
  dTDP-3-methyl-4-oxo-2,6-dideoxy-D-glucose <=> dTDP-3-methyl-4-oxo-2,6-dideoxy-L-allose (R08934, EC 5.1.3.-). Catalysed by NDP-hexose 5-epimerase: selSII (AFB00_29765).
  2,7-Dihydroxy-5-methyl-1-naphthoate <=> 2-Hydroxy-7-methoxy-5-methyl-1-naphthoate. S-Adenosyl-L-methionine + 2,7-Dihydroxy-5-methyl-1-naphthoate <=> S-Adenosyl-L-homocysteine + 2-Hydroxy-7-methoxy-5-methyl-1-naphthoate (R10963, EC 2.1.1.303). Catalysed by 2,7-dihydroxy-5-methyl-1-naphthoate 7-O-methyltransferase: AFB00_04185, AFB00_16770.
  delta-Carotene <=> alpha-Carotene (R06962, EC 5.5.1.19). Catalysed by lycopene beta-cyclase: AFB00_25120.
  Fe-coproporphyrin III <=> Heme. Fe-coproporphyrin III + 2 Hydrogen peroxide <=> Heme + 2 CO2 + 4 H2O (R11522, EC 1.3.98.5). Catalysed by hydrogen peroxide-dependent heme synthase: AFB00_00260.
  L-Arogenate <=> L-Phenylalanine. L-Arogenate <=> L-Phenylalanine + H2O + CO2 (R00691, EC 4.2.1.51, 4.2.1.91). Catalysed by cyclohexadienyl dehydratase: AFB00_25825; prephenate dehydratase: AFB00_10670.
  O-Acetyl-L-serine + Hydrogen sulfide <=> L-Cysteine. O-Acetyl-L-serine + Hydrogen sulfide <=> L-Cysteine + Acetate (R00897, EC 2.5.1.47). Catalysed by cysteine synthase: AFB00_18345.
  L-Histidine => Hercynine. L-Histidine + 3 S-Adenosyl-L-methionine + H+ <=> Hercynine + 3 S-Adenosyl-L-homocysteine (R01169, EC 2.1.1.44). Catalysed by L-histidine Nalpha-methyltransferase: AFB00_25190.
  gamma-L-Glutamyl-L-cysteine + Hercynine => gamma-L-Glutamyl-S-(hercyn-2-yl)-L-cysteine S-oxide. Hercynine + gamma-L-Glutamyl-L-cysteine + Oxygen <=> gamma-L-Glutamyl-S-(hercyn-2-yl)-L-cysteine S-oxide + H2O (R11013, EC 1.14.99.50). Catalysed by gamma-glutamyl hercynylcysteine S-oxide synthase: AFB00_25180.
  trans,trans-Farnesyl diphosphate <=> di-trans,poly-cis-Undecaprenyl diphosphate. trans,trans-Farnesyl diphosphate + 8 Isopentenyl diphosphate <=> di-trans,poly-cis-Undecaprenyl diphosphate + 8 Diphosphate (R06447, EC 2.5.1.31). Catalysed by undecaprenyl diphosphate synthase: AFB00_02665.
  Acyl-carrier protein + Malonyl-CoA <=> Malonyl-[acyl-carrier protein]. Malonyl-CoA + Acyl-carrier protein <=> CoA + Malonyl-[acyl-carrier protein] (R01626, EC 2.3.1.39). Catalysed by [acyl-carrier-protein] S-malonyltransferase: AFB00_21690, AFB00_30470.
  Ultra-long-chain mono-unsaturated trans-2-enoyl-[acyl-carrier protein] <=> Ultra-long-chain mono-unsaturated acyl-[acyl-carrier protein]. Ultra-long-chain mono-unsaturated acyl-[acyl-carrier protein] + NAD+ <=> Ultra-long-chain mono-unsaturated trans-2-enoyl-[acyl-carrier protein] + NADH + H+ (R13269, EC 1.3.1.118). Catalysed by meromycolic acid enoyl-[acyl-carrier protein] reductase: AFB00_25545.
  Ultra-long-chain di-unsaturated trans-2-enoyl-[acyl-carrier protein] <=> Ultra-long-chain di-unsaturated acyl-[acyl-carrier protein]. Ultra-long-chain di-unsaturated acyl-[acyl-carrier protein] + NAD+ <=> Ultra-long-chain di-unsaturated trans-2-enoyl-[acyl-carrier protein] + NADH + H+ (R13273, EC 1.3.1.118). Catalysed by meromycolic acid enoyl-[acyl-carrier protein] reductase: AFB00_25545.
  Propanoyl-CoA + Malonyl-CoA <=> 3,5,7,9,11,13,15,17,19-Nonaoxo-henicosanoyl-[acp]. Propanoyl-CoA + 9 Malonyl-CoA + Acyl-carrier protein <=> 3,5,7,9,11,13,15,17,19-Nonaoxo-henicosanoyl-[acp] + 9 CO2 + 9 CoA (R06644, EC 2.3.1.-). Catalysed by minimal PKS ketosynthase (KS/KS alpha): AFB00_31125; minimal PKS chain-length factor (CLF/KS beta): AFB00_31130; minimal PKS acyl carrier protein: AFB00_31135.
  Acetyl-CoA <=> Malonyl-CoA. ATP + Acetyl-CoA + HCO3- <=> ADP + Orthophosphate + Malonyl-CoA (R00742, EC 6.4.1.2). Catalysed by acetyl-CoA/propionyl-CoA/long-chain acyl-CoA carboxylase, biotin carboxylase, biotin carboxyl carrier protein: AFB00_15915; acetyl-CoA/propionyl-CoA carboxylase carboxyl transferase subunit: AFB00_31065.
  Acetaldehyde <=> Acetate. Acetaldehyde + NAD+ + H2O <=> Acetate + NADH + H+ (R00710, EC 1.2.1.3). Catalysed by aldehyde dehydrogenase (NAD+): AFB00_24585, AFB00_27180.
  Acetate <=> Acetyl-CoA. ATP + Acetate + CoA <=> AMP + Diphosphate + Acetyl-CoA (R00235, EC 6.2.1.1). Catalysed by acetyl-CoA synthetase: AFB00_09240, AFB00_22475.
  cis-beta-D-Glucosyl-2-hydroxycinnamate <=> cis-2-Hydroxycinnamate. cis-beta-D-Glucosyl-2-hydroxycinnamate + H2O <=> cis-2-Hydroxycinnamate + D-Glucose (R04998, EC 3.2.1.21). Catalysed by beta-glucosidase: AFB00_02420.
  Acetaldehyde <=> Acetate. Acetaldehyde + NADP+ + H2O <=> Acetate + NADPH + H+ (R00711, EC 1.2.1.-). Catalysed by aldehyde dehydrogenase: AFB00_13060.
  Malonyl-CoA <=> Dodecanoyl-[acyl-carrier protein]. Malonyl-CoA + Acetyl-CoA <=> Dodecanoyl-[acyl-carrier protein] (R11671). Catalysed by 3-oxoacyl-[acyl-carrier protein] reductase: AFB00_01255, AFB00_08715, AFB00_12615, fabG (AFB00_12680), AFB00_18825, AFB00_24405, AFB00_25540, AFB00_26590, AFB00_30780; [acyl-carrier-protein] S-malonyltransferase: AFB00_21690, AFB00_30470.
  Phosphoenolpyruvate + Glycerone <=> Pyruvate + Glycerone phosphate (R01012, EC 2.7.1.121). Catalysed by phosphoenolpyruvate---glycerone phosphotransferase subunit DhaK: AFB00_25375.
  3-(O-Geranylgeranyl)-sn-glycerol 1-phosphate <=> 2,3-Bis-(O-geranylgeranyl)-sn-glycerol 1-phosphate. Geranylgeranyl diphosphate + 3-(O-Geranylgeranyl)-sn-glycerol 1-phosphate <=> Diphosphate + 2,3-Bis-(O-geranylgeranyl)-sn-glycerol 1-phosphate (R04520, EC 2.5.1.42). Catalysed by geranylgeranylglycerol-phosphate geranylgeranyltransferase: AFB00_04200.
  Pyruvate <=> Phosphoenolpyruvate. ATP + Pyruvate <=> ADP + Phosphoenolpyruvate (R00200, EC 2.7.1.40). Catalysed by pyruvate kinase: AFB00_00430.
  Pyruvate <=> Acetyl-CoA. Pyruvate + CoA + NAD+ <=> Acetyl-CoA + CO2 + NADH + H+ (R00209, EC 1.2.1.104). Catalysed by pyruvate dehydrogenase E1 component: AFB00_01735, AFB00_21710; dihydrolipoyl dehydrogenase: AFB00_01455, AFB00_26170; pyruvate dehydrogenase E2 component (dihydrolipoyllysine-residue acetyltransferase): AFB00_01460.
  Pyruvate <=> Acetyl-CoA. 2 Reduced ferredoxin + Acetyl-CoA + CO2 + 2 H+ <=> 2 Oxidized ferredoxin + Pyruvate + CoA (R01196, EC 1.2.7.11). Catalysed by 2-oxoglutarate/2-oxoacid ferredoxin oxidoreductase subunit alpha: AFB00_14670; 2-oxoglutarate/2-oxoacid ferredoxin oxidoreductase subunit beta: AFB00_14665.
  Oxaloacetate <=> Phosphoenolpyruvate. GTP + Oxaloacetate <=> GDP + Phosphoenolpyruvate + CO2 (R00431, EC 4.1.1.32). Catalysed by phosphoenolpyruvate carboxykinase (GTP): AFB00_11485.
  Oxaloacetate <=> Phosphoenolpyruvate. ITP + Oxaloacetate <=> IDP + Phosphoenolpyruvate + CO2 (R00726, EC 4.1.1.32). Catalysed by phosphoenolpyruvate carboxykinase (GTP): AFB00_11485.
  Feruloyl-CoA <=> 4-Hydroxy-3-methoxyphenyl-beta-hydroxypropanoyl-CoA. Feruloyl-CoA + H2O <=> 4-Hydroxy-3-methoxyphenyl-beta-hydroxypropanoyl-CoA (R05772, EC 4.1.2.61). Catalysed by feruloyl-CoA hydratase/lyase: AFB00_24520.
  4-Hydroxy-3-methoxyphenyl-beta-hydroxypropanoyl-CoA <=> 4-Hydroxy-3-methoxy-benzaldehyde. 4-Hydroxy-3-methoxyphenyl-beta-hydroxypropanoyl-CoA <=> 4-Hydroxy-3-methoxy-benzaldehyde + Acetyl-CoA (R05773, EC 4.1.2.61). Catalysed by feruloyl-CoA hydratase/lyase: AFB00_24520.
  Sinapyl alcohol <=> Syringyl lignin (R03919, EC 1.11.1.21). Catalysed by catalase-peroxidase: AFB00_16615.
  Dopamine <=> 3,4-Dihydroxyphenylacetaldehyde. Dopamine + H2O + Oxygen <=> 3,4-Dihydroxyphenylacetaldehyde + Ammonia + Hydrogen peroxide (R04300, EC 1.4.3.21). Catalysed by primary-amine oxidase: AFB00_02095.
  L-Tyrosine <=> 3-(4-Hydroxyphenyl)pyruvate. L-Tyrosine + 2-Oxoglutarate <=> 3-(4-Hydroxyphenyl)pyruvate + L-Glutamate (R00734, EC 2.6.1.9). Catalysed by histidinol-phosphate aminotransferase: AFB00_00540, AFB00_04170, AFB00_10055, AFB00_22815.
  Coniferyl alcohol <=> Guaiacyl lignin (R02596, EC 1.11.1.21). Catalysed by catalase-peroxidase: AFB00_16615.
  4-Coumaryl alcohol <=> p-Hydroxyphenyl lignin (R04007, EC 1.11.1.21). Catalysed by catalase-peroxidase: AFB00_16615.
  all-trans-Neurosporene <=> beta-Zeacarotene (R04801, EC 5.5.1.19). Catalysed by lycopene beta-cyclase: AFB00_25120.
  Isopentenyl diphosphate + Geranyl diphosphate <=> 2-cis,6-trans-Farnesyl diphosphate. Geranyl diphosphate + Isopentenyl diphosphate <=> 2-cis,6-trans-Farnesyl diphosphate + Diphosphate (R08528, EC 2.5.1.68). Catalysed by short-chain Z-isoprenyl diphosphate synthase: AFB00_06685.
  Dimethylallyl diphosphate <=> tRNA containing 6-isopentenyladenosine. Dimethylallyl diphosphate + tRNA adenine <=> Diphosphate + tRNA containing 6-isopentenyladenosine (R01122, EC 2.5.1.75). Catalysed by tRNA dimethylallyltransferase: AFB00_21535.
  Dimethylallyl diphosphate <=> 1-Hydroxy-2-methyl-2-butenyl 4-diphosphate. Dimethylallyl diphosphate + 2 Oxidized ferredoxin + H2O <=> 1-Hydroxy-2-methyl-2-butenyl 4-diphosphate + 2 Reduced ferredoxin + 2 H+ (R08210, EC 1.17.7.4). Catalysed by 4-hydroxy-3-methylbut-2-en-1-yl diphosphate reductase: AFB00_06610.
  Menaquinone <=> Menaquinol. Menaquinone + H+ + NADH <=> Menaquinol + NAD+ (R02964, EC 1.6.5.2). Catalysed by NAD(P)H dehydrogenase (quinone): AFB00_10165; NAD(P)H dehydrogenase (quinone): AFB00_24240.
  Isochorismate <=> (2S,3S)-2,3-Dihydro-2,3-dihydroxybenzoate. Isochorismate + H2O <=> (2S,3S)-2,3-Dihydro-2,3-dihydroxybenzoate + Pyruvate (R03037, EC 3.3.2.1). Catalysed by bifunctional isochorismate lyase / aryl carrier protein: AFB00_13775.
  (2S,3S)-2,3-Dihydro-2,3-dihydroxybenzoate <=> 2,3-Dihydroxybenzoate. (2S,3S)-2,3-Dihydro-2,3-dihydroxybenzoate + NAD+ <=> 2,3-Dihydroxybenzoate + NADH + H+ (R01505, EC 1.3.1.28). Catalysed by 2,3-dihydro-2,3-dihydroxybenzoate dehydrogenase: AFB00_13760.
  2,3-Dihydroxybenzoate <=> Enterochelin. 6 ATP + 3 2,3-Dihydroxybenzoate + 3 L-Serine <=> Enterochelin + 6 AMP + 6 Diphosphate (R07644, EC 6.3.2.14). Catalysed by bifunctional isochorismate lyase / aryl carrier protein: AFB00_13775; 2,3-dihydroxybenzoate---[aryl-carrier protein] ligase: entE (AFB00_13770), AFB00_17115, AFB00_19590.
  Isochorismate <=> Salicylate. Isochorismate <=> Salicylate + Pyruvate (R06602, EC 4.2.99.21). Catalysed by salicylate synthetase: AFB00_29560.
  Phylloquinol <=> Phylloquinone. Phylloquinone + NADH + H+ <=> Phylloquinol + NAD+ (R03816, EC 1.6.5.2). Catalysed by NAD(P)H dehydrogenase (quinone): AFB00_10165; NAD(P)H dehydrogenase (quinone): AFB00_24240.
  L-Valine <=> 3-Methyl-2-oxobutanoic acid. L-Valine + H2O + NAD+ <=> 3-Methyl-2-oxobutanoic acid + Ammonia + NADH + H+ (R01434, EC 1.4.1.9). Catalysed by leucine dehydrogenase: AFB00_13260.
  L-Isoleucine <=> (S)-3-Methyl-2-oxopentanoic acid. L-Isoleucine + NAD+ + H2O <=> (S)-3-Methyl-2-oxopentanoic acid + Ammonia + NADH + H+ (R02196, EC 1.4.1.9). Catalysed by leucine dehydrogenase: AFB00_13260.
  2-Oxoglutarate <=> Succinyl-CoA. 2 Reduced ferredoxin + Succinyl-CoA + CO2 + 2 H+ <=> 2 Oxidized ferredoxin + 2-Oxoglutarate + CoA (R01197, EC 1.2.7.11, 1.2.7.3). Catalysed by 2-oxoglutarate/2-oxoacid ferredoxin oxidoreductase subunit alpha: AFB00_14670; 2-oxoglutarate/2-oxoacid ferredoxin oxidoreductase subunit beta: AFB00_14665.
  2-Oxoglutarate <=> Succinyl-CoA. 2-Oxoglutarate + CoA + NAD+ <=> Succinyl-CoA + CO2 + NADH + H+ (R08549, EC 1.2.1.105). Catalysed by dihydrolipoyl dehydrogenase: AFB00_01455, AFB00_26170; multifunctional 2-oxoglutarate metabolism enzyme: kgd (AFB00_16570).
  L-Glutamate <=> 2-Oxoglutarate. 2 L-Glutamate + NADP+ <=> L-Glutamine + 2-Oxoglutarate + NADPH + H+ (R00114, EC 1.4.1.13). Catalysed by glutamate synthase (NADPH) large chain: AFB00_03310; glutamate synthase (NADPH) small chain: gltD (AFB00_03315).
  L-Glutamate <=> L-Glutamyl 5-phosphate. ATP + L-Glutamate <=> ADP + L-Glutamyl 5-phosphate (R00239, EC 2.7.2.11). Catalysed by glutamate 5-kinase: AFB00_03095.
  L-Glutamate <=> N-Acetyl-L-glutamate. Acetyl-CoA + L-Glutamate <=> CoA + N-Acetyl-L-glutamate (R00259, EC 2.3.1.1). Catalysed by amino-acid N-acetyltransferase: AFB00_21350; glutamate N-acetyltransferase / amino-acid N-acetyltransferase: AFB00_23780; N-acetylglutamate synthase: AFB00_06310.
  N-Acetyl-L-glutamate <=> N-Acetyl-L-glutamate 5-phosphate. ATP + N-Acetyl-L-glutamate <=> ADP + N-Acetyl-L-glutamate 5-phosphate (R02649, EC 2.7.2.8). Catalysed by acetylglutamate kinase: AFB00_23785.
  L-Glutamate + L-Aspartate 4-semialdehyde <=> 2-Oxoglutarate + L-2,4-Diaminobutanoate (R06977, EC 2.6.1.76). Catalysed by diaminobutyrate-2-oxoglutarate transaminase: AFB00_13355.
  Uroporphyrinogen I <=> Coproporphyrinogen I. Uroporphyrinogen I <=> Coproporphyrinogen I + 4 CO2 (R04972, EC 4.1.1.37). Catalysed by uroporphyrinogen decarboxylase: AFB00_00270.
  Coproporphyrinogen III <=> Coproporphyrin III. Coproporphyrinogen III + 3 Oxygen <=> Coproporphyrin III + 3 Hydrogen peroxide (R04178, EC 1.3.3.15). Catalysed by protoporphyrinogen/coproporphyrinogen III oxidase: AFB00_00265.
  Protoporphyrin <=> Magnesium protoporphyrin. ATP + Protoporphyrin + Magnesium cation + H2O <=> ADP + Orthophosphate + Magnesium protoporphyrin + 2 H+ (R03877, EC 6.6.1.1). Catalysed by magnesium chelatase subunit D: AFB00_22510; magnesium chelatase subunit I: AFB00_25810.
  Heme <=> Heme O. Heme + H2O + trans,trans-Farnesyl diphosphate <=> Heme O + Diphosphate (R07411, EC 2.5.1.141). Catalysed by heme o synthase: AFB00_25010.
  Heme O <=> Heme A. Heme O + H2O + 2 Acceptor <=> Heme A + 2 Reduced acceptor (R07412, EC 1.17.99.9). Catalysed by heme a synthase: AFB00_25045.
  Heme <=> Biliverdin. Heme + 6 Reduced ferredoxin + 3 Oxygen + 6 H+ <=> Biliverdin + Fe2+ + CO + 6 Oxidized ferredoxin + 3 H2O (R11579, EC 1.14.15.20). Catalysed by heme oxygenase (biliverdin-producing, ferredoxin): AFB00_00060.
  3-Phospho-D-glycerate <=> 3-Phospho-D-glyceroyl phosphate. ATP + 3-Phospho-D-glycerate <=> ADP + 3-Phospho-D-glyceroyl phosphate (R01512, EC 2.7.2.3). Catalysed by phosphoglycerate kinase: pgk (AFB00_28185).
  3-Phospho-D-glycerate <=> 3-Phosphonooxypyruvate. 3-Phospho-D-glycerate + NAD+ <=> 3-Phosphonooxypyruvate + NADH + H+ (R01513, EC 1.1.1.95). Catalysed by D-3-phosphoglycerate dehydrogenase / 2-oxoglutarate reductase: AFB00_04115, AFB00_25855.
  L-Serine <=> Pyruvate. L-Serine <=> Pyruvate + Ammonia (R00220, EC 4.3.1.17, 4.3.1.19). Catalysed by L-serine dehydratase: AFB00_18090; threonine dehydratase: AFB00_06715, AFB00_16135, AFB00_19045.
  L-Serine <=> O-Phospho-L-serine. O-Phospho-L-serine + H2O <=> L-Serine + Orthophosphate (R00582, EC 3.1.3.3). Catalysed by phosphoserine phosphatase: AFB00_18035.
  O-Phospho-L-serine <=> 3-Phosphonooxypyruvate. O-Phospho-L-serine + 2-Oxoglutarate <=> 3-Phosphonooxypyruvate + L-Glutamate (R04173, EC 2.6.1.52). Catalysed by phosphoserine aminotransferase: AFB00_08000.
  L-Serine <=> L-Cysteine. L-Serine + Hydrogen sulfide <=> L-Cysteine + H2O (R00891, EC 4.2.1.22). Catalysed by cystathionine beta-synthase: AFB00_06740, AFB00_28900.
  L-Serine <=> L-Cystathionine. L-Serine + L-Homocysteine <=> L-Cystathionine + H2O (R01290, EC 4.2.1.22). Catalysed by cystathionine beta-synthase: AFB00_06740, AFB00_28900.
  L-Cystathionine <=> L-Cysteine. L-Cystathionine + H2O <=> L-Cysteine + Ammonia + 2-Oxobutanoate (R01001, EC 4.4.1.1). Catalysed by cystathionine gamma-lyase: AFB00_04025.
  L-Cystathionine <=> L-Homocysteine. L-Cystathionine + H2O <=> L-Homocysteine + Ammonia + Pyruvate (R01286, EC 4.4.1.13). Catalysed by cysteine-S-conjugate beta-lyase: AFB00_15775.
  L-Homocysteine <=> L-Methionine. 5-Methyltetrahydrofolate + L-Homocysteine <=> Tetrahydrofolate + L-Methionine (R00946, EC 2.1.1.13). Catalysed by 5-methyltetrahydrofolate--homocysteine methyltransferase: metH (AFB00_26235).
  2-(2'-Methylthio)ethylmalic acid <=> 3-(2'-Methylthio)ethylmalic acid (R08620, EC 4.2.1.170). Catalysed by 3-isopropylmalate/(R)-2-methylmalate dehydratase large subunit: AFB00_04065, AFB00_23215.
  2-Oxo-5-methylthiopentanoic acid <=> Homomethionine. 2-Oxo-5-methylthiopentanoic acid + L-Amino acid <=> Homomethionine + 2-Oxo acid (R08622, EC 2.6.1.-). Catalysed by branched-chain amino acid aminotransferase: AFB00_01420, AFB00_07585.
  L-Homocysteine <=> L-Methionine. 5-Methyltetrahydropteroyltri-L-glutamate + L-Homocysteine <=> Tetrahydropteroyltri-L-glutamate + L-Methionine (R04405, EC 2.1.1.14). Catalysed by 5-methyltetrahydropteroyltriglutamate--homocysteine methyltransferase: AFB00_13730.
  D-Glycerate <=> 2-Phospho-D-glycerate. D-Glycerate + ATP <=> 2-Phospho-D-glycerate + ADP (R08572, EC 2.7.1.165). Catalysed by glycerate 2-kinase: AFB00_01400, AFB00_24765.
  2-Phospho-D-glycerate <=> Phosphoenolpyruvate. 2-Phospho-D-glycerate <=> Phosphoenolpyruvate + H2O (R00658, EC 4.2.1.11). Catalysed by enolase 1/2/3: eno (AFB00_06900).
  2-Phospho-D-glycerate <=> 3-Phospho-D-glycerate (R01518, EC 5.4.2.11). Catalysed by 2,3-bisphosphoglycerate-dependent phosphoglycerate mutase: AFB00_14265; 2,3-bisphosphoglycerate-dependent phosphoglycerate mutase: AFB00_00325.
  Ammonia <=> L-Glutamine. L-Glutamine + H2O <=> L-Glutamate + Ammonia (R00256, EC 3.5.1.2, 6.3.5.5). Catalysed by glutaminase: AFB00_26005, AFB00_26010; carbamoyl-phosphate synthase large subunit: carB; phosphoribosylformylglycinamidine synthase subunit PurQ / glutaminase: AFB00_09095.
  L-Proline <=> (S)-1-Pyrroline-5-carboxylate. L-Proline + NAD+ <=> (S)-1-Pyrroline-5-carboxylate + NADH + H+ (R01248, EC 1.5.1.2). Catalysed by pyrroline-5-carboxylate reductase: AFB00_14300.
  L-Proline <=> (S)-1-Pyrroline-5-carboxylate. L-Proline + NADP+ <=> (S)-1-Pyrroline-5-carboxylate + NADPH + H+ (R01251, EC 1.5.1.2). Catalysed by pyrroline-5-carboxylate reductase: AFB00_14300.
  L-Proline <=> (S)-1-Pyrroline-5-carboxylate. L-Proline + Quinone <=> (S)-1-Pyrroline-5-carboxylate + Hydroquinone (R01253, EC 1.5.5.2). Catalysed by RHH-type transcriptional regulator, proline utilization regulon repressor / proline dehydrogenase / delta 1-pyrroline-5-carboxylate dehydrogenase: AFB00_16700.
  ATP + Glycerol <=> ADP + sn-Glycerol 3-phosphate (R00847, EC 2.7.1.30). Catalysed by glycerol kinase: glpK (AFB00_19070), glpK (AFB00_19085).
  Links sn-Glycerol 3-phosphate and Glycerol. sn-Glycerol 3-phosphate + H2O <=> Glycerol + Orthophosphate (R00841, EC 3.1.3.21). Catalysed by glycerol-1-phosphatase: AFB00_23845.
  Links 1-Acylglycerol and Glycerol. 1-Acylglycerol + H2O <=> Glycerol + Fatty acid (R01351, EC 3.1.1.23). Catalysed by acylglycerol lipase: AFB00_08305.
  Links D-Glyceraldehyde and D-Glycerate. D-Glyceraldehyde + NAD+ + H2O <=> D-Glycerate + NADH + H+ (R01752, EC 1.2.1.3). Catalysed by aldehyde dehydrogenase (NAD+): AFB00_24585, AFB00_27180.
  Links Triacylglycerol and 1,2-Diacyl-sn-glycerol. Triacylglycerol + H2O <=> 1,2-Diacyl-sn-glycerol + Fatty acid (R02250, EC 3.1.1.3). Catalysed by triacylglycerol lipase: AFB00_26310.
  CDP-diacylglycerol <=> Phosphatidylserine. CDP-diacylglycerol + L-Serine <=> CMP + Phosphatidylserine (R01800, EC 2.7.8.8). Catalysed by CDP-diacylglycerol---serine O-phosphatidyltransferase: AFB00_13605.
  Phosphatidylserine <=> Phosphatidylethanolamine. Phosphatidylserine <=> Phosphatidylethanolamine + CO2 (R02055, EC 4.1.1.65). Catalysed by phosphatidylserine decarboxylase: AFB00_13600.
  Phosphatidate <=> CDP-diacylglycerol. CTP + Phosphatidate <=> Diphosphate + CDP-diacylglycerol (R01799, EC 2.7.7.41). Catalysed by phosphatidate cytidylyltransferase: AFB00_20620.
